KBase model GCF_000011545.1: Tyrosine metabolism
Organism: Burkholderia pseudomallei K96243
9 reactions and 8 genes.
The model file names no subsystems; reactions are grouped by the subsystem or pathway that their identifiers have in BiGG, VMH, KEGG or MetaCyc, so a group may be only a fragment of its pathway.

- 2,4-Dihydroxyhept-2-enedioate => Pyruvate + 4-Oxobutanoate in the cytosol. rxn01203 (EC 4.1.2.-), encoded by BPSS0698.
- NADH + O2 + H+ + 3-Hydroxyphenylacetate => H2O + NAD + Homoprotocatechuate in the cytosol. 3-Hydroxyphenylacetate,NADH:oxygen oxidoreductase (3-hydroxylating) (EC 1.14.13.3, 1.14.14.9), encoded by BPSS0162.
- O2 + Homoprotocatechuate => H+ + 5-Carboxymethyl-2-hydroxymuconic semialdehyde in the cytosol. 3,4-Dihydroxyphenylacetate:oxygen 2,3-oxidoreductase (decyclizing) (EC 1.13.11.15), encoded by BPSS0695.
- H2O + NAD + 5-Carboxymethyl-2-hydroxymuconic semialdehyde => NADH + 2 H+ + 5-Carboxymethyl-2-hydroxymuconate in the cytosol. 5-carboxymethyl-2-hydroxymuconic-semialdehyde:NAD+ oxidoreductase (EC 1.1.1.312, 1.2.1.45, 1.2.1.60), encoded by BPSS0694.
- 5-Carboxymethyl-2-hydroxymuconate <=> 5-Carboxy-2-oxohept-3-enedioate in the cytosol. 5-Carboxymethyl-2-hydroxymuconate delta2,delta4-2-oxo,delta3-isomerase (EC 5.3.3.10), encoded by BPSS0696.
- H+ + 5-Carboxy-2-oxohept-3-enedioate => CO2 + 2-Hydroxyhepta-2,4-dienedioate in the cytosol. 5-Oxopent-3-ene-1,2,5-tricarboxylate carboxy-lyase (EC 4.1.1.68), encoded by BPSS0693 and BPSS0692.
- 2-Hydroxyhepta-2,4-dienedioate => 2-Oxohept-3-enedioate in the cytosol. rxn02885 (EC 5.3.2.M1, 5.3.3.-), encoded by BPSS0692 and BPSS0693.
- 2,4-Dihydroxyhept-2-enedioate => H2O + 2-Oxohept-3-enedioate in the cytosol. rxn02883 (EC 4.2.1.-), encoded by BPSS0697.
- NADH + O2 + H+ + 4-Hydroxyphenylacetate => H2O + NAD + Homoprotocatechuate in the cytosol. 4-hydroxyphenylacetate,NADH:oxygen oxidoreductase (3-hydroxylating) (EC 1.14.13.3, 1.14.14.9), encoded by BPSS0162.